Microbial metabolism in diverse environments - Erythrobacter aureus (part 2 of 2)
KEGG pathway err01120
Organism: Erythrobacter aureus (Prokaryotes > Bacteria > Alphaproteobacteria > Erythrobacter)
Genes are placed on KEGG's reference pathway by orthology. The organism may not use every step.
Only part of this genome's gene assignments is listed here.

Further reactions
  (S)-3-Hydroxybutanoyl-CoA <=> Acetoacetyl-CoA. (S)-3-Hydroxybutanoyl-CoA + NADP+ <=> Acetoacetyl-CoA + NADPH + H+ (R01976, EC 1.1.1.157). Catalysed by 3-hydroxybutyryl-CoA dehydrogenase: DVR09_03645.
  L-Glutamate <=> L-Glutamine. 2 L-Glutamate + NADP+ <=> L-Glutamine + 2-Oxoglutarate + NADPH + H+ (R00114, EC 1.4.1.13). Catalysed by glutamate synthase (NADPH) large chain: DVR09_01735; glutamate synthase (NADPH) small chain: DVR09_01740.
  L-Glutamate <=> 2-Oxoglutarate. L-Glutamate + NAD+ + H2O <=> 2-Oxoglutarate + Ammonia + NADH + H+ (R00243, EC 1.4.1.2). Catalysed by glutamate dehydrogenase: DVR09_01920.
  2-Oxoglutarate <=> Succinyl-CoA. 2-Oxoglutarate + CoA + NAD+ <=> Succinyl-CoA + CO2 + NADH + H+ (R08549, EC 1.2.1.105). Catalysed by dihydrolipoyl dehydrogenase: lpdA; 2-oxoglutarate dehydrogenase E2 component (dihydrolipoamide succinyltransferase): DVR09_11700.
  L-Glutamate <=> L-Glutamyl-tRNA(Glu). tRNA(Glu) + L-Glutamate + ATP <=> L-Glutamyl-tRNA(Glu) + Diphosphate + AMP (R05578, EC 6.1.1.17). Catalysed by glutamyl-tRNA synthetase: DVR09_00830, DVR09_10170.
  5-Aminolevulinate <=> Porphobilinogen. 2 5-Aminolevulinate <=> Porphobilinogen + 2 H2O (R00036, EC 4.2.1.24). Catalysed by porphobilinogen synthase: DVR09_02825.
  Porphobilinogen <=> Hydroxymethylbilane. 4 Porphobilinogen + H2O <=> Hydroxymethylbilane + 4 Ammonia (R00084, EC 2.5.1.61). Catalysed by hydroxymethylbilane synthase: DVR09_12950.
  Hydroxymethylbilane <=> Uroporphyrinogen III. Hydroxymethylbilane <=> Uroporphyrinogen III + H2O (R03165, EC 4.2.1.75). Catalysed by uroporphyrinogen-III synthase: DVR09_12945.
  Uroporphyrinogen III <=> Precorrin 2. 2 S-Adenosyl-L-methionine + Uroporphyrinogen III <=> 2 S-Adenosyl-L-homocysteine + Precorrin 2 (R03194, EC 2.1.1.107). Catalysed by uroporphyrin-III C-methyltransferase / precorrin-2 dehydrogenase / sirohydrochlorin ferrochelatase: DVR09_06485; uroporphyrin-III C-methyltransferase: cobA (DVR09_13070).
  Precorrin 2 <=> Sirohydrochlorin. Precorrin 2 + NAD+ <=> Sirohydrochlorin + NADH + H+ (R03947, EC 1.3.1.76). Catalysed by uroporphyrin-III C-methyltransferase / precorrin-2 dehydrogenase / sirohydrochlorin ferrochelatase: DVR09_06485.
  Isocitrate <=> Glyoxylate. Isocitrate <=> Succinate + Glyoxylate (R00479, EC 4.1.3.1). Catalysed by isocitrate/methylisocitrate lyase: DVR09_08995.
  3-Phospho-D-glycerate <=> 3-Phosphonooxypyruvate. 3-Phospho-D-glycerate + NAD+ <=> 3-Phosphonooxypyruvate + NADH + H+ (R01513, EC 1.1.1.95). Catalysed by D-3-phosphoglycerate dehydrogenase / 2-oxoglutarate reductase: DVR09_06425.
  D-Ribose 5-phosphate <=> 5-Phospho-alpha-D-ribose 1-diphosphate. ATP + D-Ribose 5-phosphate <=> AMP + 5-Phospho-alpha-D-ribose 1-diphosphate (R01049, EC 2.7.6.1). Catalysed by ribose-phosphate pyrophosphokinase: DVR09_03290.
  L-Serine <=> O-Acetyl-L-serine. L-Serine + Acetyl-CoA <=> O-Acetyl-L-serine + CoA (R00586, EC 2.3.1.30). Catalysed by serine O-acetyltransferase: DVR09_12650.
  Hydrogen sulfide + O-Acetyl-L-serine <=> Acetate + L-Cysteine. O-Acetyl-L-serine + Hydrogen sulfide <=> L-Cysteine + Acetate (R00897, EC 2.5.1.47). Catalysed by cysteine synthase: DVR09_06270.
  L-Serine <=> 5,10-Methylenetetrahydromethanopterin. L-Serine + 5,6,7,8-Tetrahydromethanopterin <=> 5,10-Methylenetetrahydromethanopterin + Glycine + H2O (R09099, EC 2.1.2.1). Catalysed by glycine hydroxymethyltransferase: DVR09_09370.
  2-Phospho-D-glycerate <=> 3-Phospho-D-glycerate (R01518, EC 5.4.2.11). Catalysed by 2,3-bisphosphoglycerate-dependent phosphoglycerate mutase: DVR09_03125.
  alpha-D-Glucose 6-phosphate <=> beta-D-Fructose 6-phosphate (R02740, EC 5.3.1.9). Catalysed by glucose-6-phosphate isomerase: DVR09_12075.
  4-Maleylacetoacetate <=> 4-Fumarylacetoacetate (R03181, EC 5.2.1.2). Catalysed by maleylacetoacetate isomerase: maiA (DVR09_13000).
  S-(Hydroxymethyl)glutathione <=> S-Formylglutathione. S-(Hydroxymethyl)glutathione + NAD+ <=> S-Formylglutathione + NADH + H+ (R06983, EC 1.1.1.284). Catalysed by S-(hydroxymethyl)glutathione dehydrogenase / alcohol dehydrogenase: DVR09_00240, DVR09_14475.
  S-Formylglutathione <=> Formate. S-Formylglutathione + H2O <=> Formate + Glutathione (R00527, EC 3.1.2.12). Catalysed by S-formylglutathione hydrolase: fghA (DVR09_14460).
  L-Aspartate 4-semialdehyde <=> (2S,4S)-4-Hydroxy-2,3,4,5-tetrahydrodipicolinate. L-Aspartate 4-semialdehyde + Pyruvate <=> (2S,4S)-4-Hydroxy-2,3,4,5-tetrahydrodipicolinate + H2O (R10147, EC 4.3.3.7). Catalysed by 4-hydroxy-tetrahydrodipicolinate synthase: DVR09_11485.
  3-Hydroxypimeloyl-CoA <=> 3-Oxopimeloyl-CoA. 3-Hydroxypimeloyl-CoA + NAD+ <=> 3-Oxopimeloyl-CoA + NADH + H+ (R05305, EC 1.1.1.35). Catalysed by 3-hydroxyacyl-CoA dehydrogenase: DVR09_13540.
  3-Oxopimeloyl-CoA <=> Glutaryl-CoA. 3-Oxopimeloyl-CoA + CoA <=> Glutaryl-CoA + Acetyl-CoA (R05586, EC 2.3.1.16). Catalysed by acetyl-CoA acyltransferase: DVR09_01695, DVR09_06025.
  Ammonia <=> L-Glutamine. ATP + L-Glutamate + Ammonia <=> ADP + Orthophosphate + L-Glutamine (R00253, EC 6.3.1.2). Catalysed by glutamine synthetase: glnA (DVR09_06200).
  Acrylic acid <=> Acrylamide. Acrylic acid + Ammonia <=> Acrylamide + H2O (R05551, EC 3.5.1.4). Catalysed by amidase: DVR09_05705, DVR09_11730.
  3'-Phosphoadenylyl sulfate <=> Adenylyl sulfate. 3'-Phosphoadenylyl sulfate + H2O <=> Adenylyl sulfate + Orthophosphate (R00508, EC 3.1.3.7). Catalysed by 3'(2'), 5'-bisphosphate nucleotidase: DVR09_13500.
  O-Succinyl-L-homoserine + Hydrogen sulfide <=> L-Homocysteine + Succinate (R01288, EC 2.5.1.-). Catalysed by O-succinylhomoserine sulfhydrylase: DVR09_12000.
  Hydrogen sulfide <=> Polysulfide. n Hydrogen sulfide + n Quinone <=> Polysulfide + n Hydroquinone (R10152, EC 1.8.5.4). Catalysed by sulfide:quinone oxidoreductase: DVR09_00495.
  Thiosulfate <=> Sulfite. Thiosulfate + Cyanide ion <=> Sulfite + Thiocyanate (R01931, EC 2.8.1.1). Catalysed by thiosulfate/3-mercaptopyruvate sulfurtransferase: DVR09_13085.
  D-Glucose 1-phosphate <=> UDP-glucose. UTP + D-Glucose 1-phosphate <=> Diphosphate + UDP-glucose (R00289, EC 2.7.7.9). Catalysed by UTP--glucose-1-phosphate uridylyltransferase: galU (DVR09_01820).
  UDP-glucose <=> UDP-glucuronate. UDP-glucose + H2O + 2 NAD+ <=> UDP-glucuronate + 2 NADH + 2 H+ (R00286, EC 1.1.1.22). Catalysed by UDPglucose 6-dehydrogenase: DVR09_11455.
  O-Phospho-L-serine <=> L-Serine. O-Phospho-L-serine + H2O <=> L-Serine + Orthophosphate (R00582, EC 3.1.3.3). Catalysed by phosphoserine phosphatase: serB (DVR09_09235).
  Ethanol <=> Acetaldehyde. Ethanol + NAD+ <=> Acetaldehyde + NADH + H+ (R00754, EC 1.1.1.1). Catalysed by S-(hydroxymethyl)glutathione dehydrogenase / alcohol dehydrogenase: DVR09_00240, DVR09_14475.
  D-Fructose 1-phosphate <=> Glycerone phosphate. D-Fructose 1-phosphate <=> Glycerone phosphate + D-Glyceraldehyde (R02568, EC 4.1.2.13). Catalysed by fructose-bisphosphate aldolase, class I: DVR09_08925.
  beta-D-Glucose <=> beta-D-Glucose 6-phosphate. ATP + beta-D-Glucose <=> ADP + beta-D-Glucose 6-phosphate (R01600, EC 2.7.1.2). Catalysed by glucokinase: glk (DVR09_05255), DVR09_14110.
  alpha-D-Glucose <=> alpha-D-Glucose 6-phosphate. ATP + alpha-D-Glucose <=> ADP + alpha-D-Glucose 6-phosphate (R01786, EC 2.7.1.2). Catalysed by glucokinase: glk, DVR09_14110.
  D-Glucuronate <=> D-Fructuronate (R01482, EC 5.3.1.12). Catalysed by glucuronate isomerase: DVR09_14170.
  Pyridoxamine <=> Pyridoxal. Pyridoxamine + H2O + Oxygen <=> Pyridoxal + Ammonia + Hydrogen peroxide (R01710, EC 1.4.3.5). Catalysed by pyridoxamine 5'-phosphate oxidase: pdxH (DVR09_02985), DVR09_07380, pdxH (DVR09_08070).
  Pyridoxine <=> Pyridoxal. Pyridoxine + Oxygen <=> Pyridoxal + Hydrogen peroxide (R01711, EC 1.4.3.5). Catalysed by pyridoxamine 5'-phosphate oxidase: pdxH, DVR09_07380.
  L-Homoserine <=> O-Phospho-L-homoserine. ATP + L-Homoserine <=> ADP + O-Phospho-L-homoserine (R01771, EC 2.7.1.39). Catalysed by homoserine kinase type II: thrB (DVR09_06105).
  O-Phospho-L-homoserine <=> L-Threonine. O-Phospho-L-homoserine + H2O <=> L-Threonine + Orthophosphate (R01466, EC 4.2.3.1). Catalysed by threonine synthase: DVR09_07160.
  L-Threonine <=> Glycine. L-Threonine <=> Glycine + Acetaldehyde (R00751, EC 4.1.2.48). Catalysed by threonine aldolase: DVR09_03155.
  L-Homoserine <=> L-Aspartate 4-semialdehyde. L-Homoserine + NAD+ <=> L-Aspartate 4-semialdehyde + NADH + H+ (R01773, EC 1.1.1.3). Catalysed by homoserine dehydrogenase: DVR09_03275.
  L-Homoserine <=> L-Aspartate 4-semialdehyde. L-Homoserine + NADP+ <=> L-Aspartate 4-semialdehyde + NADPH + H+ (R01775, EC 1.1.1.3). Catalysed by homoserine dehydrogenase: DVR09_03275.
  L-Homoserine <=> O-Succinyl-L-homoserine. Succinyl-CoA + L-Homoserine <=> CoA + O-Succinyl-L-homoserine (R01777, EC 2.3.1.46). Catalysed by homoserine O-acetyltransferase/O-succinyltransferase: DVR09_04040.
  3,4-Dihydroxy-9,10-secoandrosta-1,3,5(10)-triene-9,17-dione <=> 3-Hydroxy-5,9,17-trioxo-4,5:9,10-disecoandrosta-1(10),2-dien-4-oate. 3,4-Dihydroxy-9,10-secoandrosta-1,3,5(10)-triene-9,17-dione + Oxygen <=> 3-Hydroxy-5,9,17-trioxo-4,5:9,10-disecoandrosta-1(10),2-dien-4-oate (R04597, EC 1.13.11.25). Catalysed by 3,4-dihydroxy-9,10-secoandrosta-1,3,5(10)-triene-9,17-dione 4,5-dioxygenase: DVR09_05400.
  2,4-Diketo-3-deoxy-L-fuconate <=> (S)-Lactate. 2,4-Diketo-3-deoxy-L-fuconate + H2O <=> (S)-Lactate + Pyruvate (R10691, EC 3.7.1.26). Catalysed by 2,4-didehydro-3-deoxy-L-rhamnonate hydrolase: DVR09_01135.
  D-Mannonate <=> D-Fructuronate. D-Mannonate + NAD+ <=> D-Fructuronate + NADH + H+ (R02454, EC 1.1.1.57). Catalysed by fructuronate reductase: DVR09_14175.
  (4R,7R)-4-Isopropenyl-7-methyl-2-oxo-oxepanone <=> (3R)-6-Hydroxy-3-isopropenyl-heptanoate. (4R,7R)-4-Isopropenyl-7-methyl-2-oxo-oxepanone + H2O <=> (3R)-6-Hydroxy-3-isopropenyl-heptanoate (R06390, EC 3.1.1.83). Catalysed by epsilon-lactone hydrolase: DVR09_00325.
  epsilon-Caprolactone <=> 6-Hydroxyhexanoic acid. epsilon-Caprolactone + H2O <=> 6-Hydroxyhexanoic acid (R03751, EC 3.1.1.83). Catalysed by epsilon-lactone hydrolase: DVR09_00325.
  N-Succinyl-LL-2,6-diaminoheptanedioate <=> LL-2,6-Diaminoheptanedioate. N-Succinyl-LL-2,6-diaminoheptanedioate + H2O <=> Succinate + LL-2,6-Diaminoheptanedioate (R02734, EC 3.5.1.18). Catalysed by succinyl-diaminopimelate desuccinylase: DVR09_00060.
  LL-2,6-Diaminoheptanedioate <=> meso-2,6-Diaminoheptanedioate (R02735, EC 5.1.1.7). Catalysed by diaminopimelate epimerase: DVR09_07845.
  meso-2,6-Diaminoheptanedioate <=> L-Lysine. meso-2,6-Diaminoheptanedioate <=> L-Lysine + CO2 (R00451, EC 4.1.1.20). Catalysed by diaminopimelate decarboxylase: lysA (DVR09_06490), DVR09_10460.
  D-Allose 6-phosphate <=> D-Allulose 6-phosphate (R09030, EC 5.3.1.6). Catalysed by ribose 5-phosphate isomerase B: DVR09_09375.
  7-Methyl-3-oxo-6-octenoyl-CoA <=> 5-Methylhex-4-enoyl-CoA + Acetyl-CoA. 7-Methyl-3-oxo-6-octenoyl-CoA + CoA <=> 5-Methylhex-4-enoyl-CoA + Acetyl-CoA (R08091, EC 2.3.1.16). Catalysed by acetyl-CoA acyltransferase: DVR09_01695, DVR09_06025.
  (2E)-5-Methylhexa-2,4-dienoyl-CoA <=> 3-Hydroxy-5-methylhex-4-enoyl-CoA. (2E)-5-Methylhexa-2,4-dienoyl-CoA + H2O <=> 3-Hydroxy-5-methylhex-4-enoyl-CoA (R08093, EC 4.2.1.17). Catalysed by enoyl-CoA hydratase: DVR09_04765.
  5-Methyl-3-oxo-4-hexenoyl-CoA <=> 3-Methylcrotonyl-CoA. 5-Methyl-3-oxo-4-hexenoyl-CoA + CoA <=> 3-Methylcrotonyl-CoA + Acetyl-CoA (R08095, EC 2.3.1.16). Catalysed by acetyl-CoA acyltransferase: DVR09_01695, DVR09_06025.
  O-Phospho-L-serine <=> 3-Phosphonooxypyruvate. O-Phospho-L-serine + 2-Oxoglutarate <=> 3-Phosphonooxypyruvate + L-Glutamate (R04173, EC 2.6.1.52). Catalysed by phosphoserine aminotransferase: DVR09_06420.
  Protoanemonin <=> cis-Acetylacrylate. Protoanemonin + H2O <=> cis-Acetylacrylate (R05510, EC 3.1.1.45). Catalysed by carboxymethylenebutenolidase: DVR09_02720.
  2,3,4,5-Tetrahydrodipicolinate <=> N-Succinyl-2-L-amino-6-oxoheptanedioate. Succinyl-CoA + 2,3,4,5-Tetrahydrodipicolinate + H2O <=> CoA + N-Succinyl-2-L-amino-6-oxoheptanedioate (R04365, EC 2.3.1.117). Catalysed by 2,3,4,5-tetrahydropyridine-2,6-dicarboxylate N-succinyltransferase: dapD (DVR09_00250).
  N-Succinyl-LL-2,6-diaminoheptanedioate <=> N-Succinyl-2-L-amino-6-oxoheptanedioate. N-Succinyl-LL-2,6-diaminoheptanedioate + 2-Oxoglutarate <=> N-Succinyl-2-L-amino-6-oxoheptanedioate + L-Glutamate (R04475, EC 2.6.1.17). Catalysed by acetylornithine/N-succinyldiaminopimelate aminotransferase: DVR09_03410.
  cis-4-Carboxymethylenebut-2-en-4-olide <=> 2-Maleylacetate. cis-4-Carboxymethylenebut-2-en-4-olide + H2O <=> 2-Maleylacetate (R03893, EC 3.1.1.45). Catalysed by carboxymethylenebutenolidase: DVR09_02720.
  1,2-Dichloroethane <=> 2-Chloroethanol. 1,2-Dichloroethane + H2O <=> 2-Chloroethanol + Hydrochloric acid (R05284, EC 3.8.1.5). Catalysed by haloalkane dehalogenase: DVR09_10075.
  Chloroacetaldehyde <=> Chloroacetic acid. Chloroacetaldehyde + NAD+ + H2O <=> Chloroacetic acid + NADH + H+ (R05286, EC 1.2.1.3). Catalysed by aldehyde dehydrogenase (NAD+): DVR09_04360.
  Chloroacetic acid <=> Glycolate. Chloroacetic acid + H2O <=> Glycolate + Hydrochloric acid (R05287, EC 3.8.1.2). Catalysed by 2-haloacid dehalogenase: DVR09_00150.
  trans-1,3-Dichloropropene <=> trans-3-Chloro-2-propene-1-ol. trans-1,3-Dichloropropene + H2O <=> trans-3-Chloro-2-propene-1-ol + Hydrochloric acid (R05367, EC 3.8.1.5). Catalysed by haloalkane dehalogenase: DVR09_10075.
  trans-3-Chloro-2-propene-1-ol <=> trans-3-Chloroallyl aldehyde. trans-3-Chloro-2-propene-1-ol + NAD+ <=> trans-3-Chloroallyl aldehyde + NADH + H+ (R05233, EC 1.1.1.1). Catalysed by S-(hydroxymethyl)glutathione dehydrogenase / alcohol dehydrogenase: DVR09_00240, DVR09_14475.
  trans-3-Chloroallyl aldehyde <=> trans-3-Chloroacrylic acid. trans-3-Chloroallyl aldehyde + H2O <=> trans-3-Chloroacrylic acid + 2 H+ (R05237, EC 1.2.1.3). Catalysed by aldehyde dehydrogenase (NAD+): DVR09_04360.
  cis-1,3-Dichloropropene <=> cis-3-Chloro-2-propene-1-ol. cis-1,3-Dichloropropene + H2O <=> cis-3-Chloro-2-propene-1-ol + Hydrochloric acid (R05368, EC 3.8.1.5). Catalysed by haloalkane dehalogenase: DVR09_10075.
  cis-3-Chloro-2-propene-1-ol <=> cis-3-Chloroallyl aldehyde. cis-3-Chloro-2-propene-1-ol + NAD+ <=> cis-3-Chloroallyl aldehyde + NADH + H+ (R05234, EC 1.1.1.1). Catalysed by S-(hydroxymethyl)glutathione dehydrogenase / alcohol dehydrogenase: DVR09_00240, DVR09_14475.
  cis-3-Chloroallyl aldehyde <=> cis-3-Chloroacrylic acid. cis-3-Chloroallyl aldehyde + H2O <=> cis-3-Chloroacrylic acid + 2 H+ (R05238, EC 1.2.1.3). Catalysed by aldehyde dehydrogenase (NAD+): DVR09_04360.
  1,3,4,6-Tetrachloro-1,4-cyclohexadiene <=> 2,4,5-Trichloro-2,5-cyclohexadiene-1-ol. 1,3,4,6-Tetrachloro-1,4-cyclohexadiene + H2O <=> 2,4,5-Trichloro-2,5-cyclohexadiene-1-ol + Hydrochloric acid (R05369, EC 3.8.1.5). Catalysed by haloalkane dehalogenase: DVR09_10075.
  2,4,5-Trichloro-2,5-cyclohexadiene-1-ol <=> 2,5-Dichloro-2,5-cyclohexadiene-1,4-diol. 2,4,5-Trichloro-2,5-cyclohexadiene-1-ol + H2O <=> 2,5-Dichloro-2,5-cyclohexadiene-1,4-diol + Hydrochloric acid (R05370, EC 3.8.1.5). Catalysed by haloalkane dehalogenase: DVR09_10075.
  Hydroxylaminobenzene <=> 2-Aminophenol. 2-Aminophenol <=> Hydroxylaminobenzene (R05383, EC 5.4.4.1). Catalysed by (hydroxyamino)benzene mutase: DVR09_08265.
  Benzoylacetyl-CoA <=> Benzoyl-CoA. Benzoylacetyl-CoA + CoA <=> Benzoyl-CoA + Acetyl-CoA (R05506, EC 2.3.1.16). Catalysed by acetyl-CoA acyltransferase: DVR09_01695, DVR09_06025.
  Phenylpropanoate <=> cis-3-(Carboxy-ethyl)-3,5-cyclo-hexadiene-1,2-diol. Phenylpropanoate + Oxygen + NADH + H+ <=> cis-3-(Carboxy-ethyl)-3,5-cyclo-hexadiene-1,2-diol + NAD+ (R06782, EC 1.14.12.19). Catalysed by 3-phenylpropionate/trans-cinnamate dioxygenase ferredoxin reductase component: DVR09_01925.
  cis-2-Chloro-4-carboxymethylenebut-2-en-1,4-olide <=> 2-Chloromaleylacetate. cis-2-Chloro-4-carboxymethylenebut-2-en-1,4-olide + H2O <=> 2-Chloromaleylacetate (R05511, EC 3.1.1.45). Catalysed by carboxymethylenebutenolidase: DVR09_02720.
  trans-4-Carboxymethylenebut-2-en-4-olide <=> 2-Maleylacetate. trans-4-Carboxymethylenebut-2-en-4-olide + H2O <=> 2-Maleylacetate (R06838, EC 3.1.1.45). Catalysed by carboxymethylenebutenolidase: DVR09_02720.
  D-Mannonate <=> 2-Dehydro-3-deoxy-D-gluconate. D-Mannonate <=> 2-Dehydro-3-deoxy-D-gluconate + H2O (R05606, EC 4.2.1.8). Catalysed by mannonate dehydratase: DVR09_14160.
  (4S,7R)-4-Isopropenyl-7-methyl-2-oxo-oxepanone <=> (3S)-6-Hydroxy-3-isopropenyl-heptanoate. (4S,7R)-4-Isopropenyl-7-methyl-2-oxo-oxepanone + H2O <=> (3S)-6-Hydroxy-3-isopropenyl-heptanoate (R06392, EC 3.1.1.83). Catalysed by epsilon-lactone hydrolase: DVR09_00325.
  2,5-Dichloro-carboxymethylenebut-2-en-4-olide <=> 2,5-Dichloro-4-oxohex-2-enedioate. 2,5-Dichloro-carboxymethylenebut-2-en-4-olide + H2O <=> 2,5-Dichloro-4-oxohex-2-enedioate (R06835, EC 3.1.1.45). Catalysed by carboxymethylenebutenolidase: DVR09_02720.
  4'-Hydroxyacetophenone <=> 4-Hydroxyphenyl acetate. 4'-Hydroxyacetophenone + NADPH + H+ + Oxygen <=> 4-Hydroxyphenyl acetate + NADP+ + H2O (R06892, EC 1.14.13.84). Catalysed by 4-hydroxyacetophenone monooxygenase: DVR09_13385.
  4-Hydroxyphenacyl alcohol <=> 4-Hydroxybenzoate. 4-Hydroxyphenacyl alcohol + Oxygen <=> 4-Hydroxybenzoate + Formate (R01305, EC 1.13.11.41). Catalysed by 2,4'-dihydroxyacetophenone dioxygenase: DVR09_14090.
  1-Hydroxymethylnaphthalene <=> 1-Naphthaldehyde. 1-Hydroxymethylnaphthalene + NAD+ <=> 1-Naphthaldehyde + NADH + H+ (R06917, EC 1.1.1.1). Catalysed by S-(hydroxymethyl)glutathione dehydrogenase / alcohol dehydrogenase: DVR09_00240, DVR09_14475.
  (2-Naphthyl)methanol <=> 2-Naphthaldehyde. (2-Naphthyl)methanol + NAD+ <=> 2-Naphthaldehyde + NADH + H+ (R06927, EC 1.1.1.1). Catalysed by S-(hydroxymethyl)glutathione dehydrogenase / alcohol dehydrogenase: DVR09_00240, DVR09_14475.
  2-Phenylacetamide <=> Phenylacetic acid. 2-Phenylacetamide + H2O <=> Phenylacetic acid + Ammonia (R02540, EC 3.5.1.4). Catalysed by amidase: DVR09_05705, DVR09_11730.
  beta-1,2,3,4,5,6-Hexachlorocyclohexane <=> beta-2,3,4,5,6-Pentachlorocyclohexanol. beta-1,2,3,4,5,6-Hexachlorocyclohexane + H2O <=> beta-2,3,4,5,6-Pentachlorocyclohexanol + Hydrochloric acid (R07669, EC 3.8.1.5). Catalysed by haloalkane dehalogenase: DVR09_10075.
  beta-2,3,4,5,6-Pentachlorocyclohexanol <=> beta-2,3,5,6-Tetrachloro-1,4-cyclohexanediol. beta-2,3,4,5,6-Pentachlorocyclohexanol + H2O <=> beta-2,3,5,6-Tetrachloro-1,4-cyclohexanediol + Hydrochloric acid (R07670, EC 3.8.1.5). Catalysed by haloalkane dehalogenase: DVR09_10075.
  Benzamide <=> Benzoate. Benzamide + H2O <=> Benzoate + Ammonia (R05590, EC 3.5.1.4). Catalysed by amidase: DVR09_05705, DVR09_11730.
  5-Fluoromuconolactone <=> 2-Maleylacetate. 5-Fluoromuconolactone + H2O <=> 2-Maleylacetate + Hydrofluoric acid (R08120, EC 3.1.1.45). Catalysed by carboxymethylenebutenolidase: DVR09_02720.
  4-Fluoromuconolactone <=> 2-Maleylacetate. 4-Fluoromuconolactone + H2O <=> 2-Maleylacetate + Hydrofluoric acid (R08121, EC 3.1.1.45). Catalysed by carboxymethylenebutenolidase: DVR09_02720.
  L-Fucose <=> L-Fucono-1,5-lactone. L-Fucose + NAD+ <=> L-Fucono-1,5-lactone + NADH + H+ (R08926, EC 1.1.1.122). Catalysed by D-threo-aldose 1-dehydrogenase: DVR09_01100.
  L-Fucono-1,5-lactone <=> L-Fuconate. L-Fucono-1,5-lactone + H2O <=> L-Fuconate (R10689, EC 3.1.1.120). Catalysed by L-fucono-1,5-lactonase: DVR09_01105.
  2-Dehydro-3-deoxy-L-fuconate <=> 2,4-Diketo-3-deoxy-L-fuconate. 2-Dehydro-3-deoxy-L-fuconate + NAD+ <=> 2,4-Diketo-3-deoxy-L-fuconate + NADH + H+ (R10690, EC 1.1.1.434). Catalysed by 2-dehydro-3-deoxy-L-fuconate 4-dehydrogenase: DVR09_01120.
  2,3,5-Trichlorodienelactone <=> 2,3,5-Trichloromaleylacetate. 2,3,5-Trichlorodienelactone + H2O <=> 2,3,5-Trichloromaleylacetate (R09136, EC 3.1.1.45). Catalysed by carboxymethylenebutenolidase: DVR09_02720.
  3-Chloro-2-methyldienelactone <=> 3-Chloro-2-methylmaleylacetate. 3-Chloro-2-methyldienelactone + H2O <=> 3-Chloro-2-methylmaleylacetate (R09220, EC 3.1.1.45). Catalysed by carboxymethylenebutenolidase: DVR09_02720.
  2-Chloro-5-methyl-cis-dienelactone <=> 2-Chloro-5-methylmaleylacetate. 2-Chloro-5-methyl-cis-dienelactone + H2O <=> 2-Chloro-5-methylmaleylacetate (R09222, EC 3.1.1.45). Catalysed by carboxymethylenebutenolidase: DVR09_02720.
  3,24-Dioxocholest-4-en-26-oyl-CoA <=> 3-Oxochol-4-en-24-oyl-CoA. 3,24-Dioxocholest-4-en-26-oyl-CoA + CoA <=> 3-Oxochol-4-en-24-oyl-CoA + Propanoyl-CoA (R13467, EC 2.3.1.16). Catalysed by acetyl-CoA acyltransferase: DVR09_01695, DVR09_06025.
  3,22-Dioxochol-4-en-24-oyl-CoA <=> 3-Oxopregnene-20-carboxyl-CoA. 3,22-Dioxochol-4-en-24-oyl-CoA + CoA <=> 3-Oxopregnene-20-carboxyl-CoA + Acetyl-CoA (R13471, EC 2.3.1.16). Catalysed by acetyl-CoA acyltransferase: DVR09_01695, DVR09_06025.
  3-[(3aS,4S,5R,7aS)-5-Hydroxy-7a-methyl-1-oxooctahydro-1H-inden-4-yl]-3-oxopropanoyl-CoA <=> (3aS,4S,5R,7aS)-5-Hydroxy-7a-methyl-1-oxooctahydro-1H-indene-4-carboxyl-CoA + Acetyl-CoA. 3-[(3aS,4S,5R,7aS)-5-Hydroxy-7a-methyl-1-oxooctahydro-1H-inden-4-yl]-3-oxopropanoyl-CoA + CoA <=> (3aS,4S,5R,7aS)-5-Hydroxy-7a-methyl-1-oxooctahydro-1H-indene-4-carboxyl-CoA + Acetyl-CoA (R13479, EC 2.3.1.16). Catalysed by acetyl-CoA acyltransferase: DVR09_01695, DVR09_06025.
  9-Carboxy-6-methyl-3,7-dioxononanoyl-CoA <=> 7-Carboxy-4-methyl-5-oxoheptanoyl-CoA. 9-Carboxy-6-methyl-3,7-dioxononanoyl-CoA + CoA <=> 7-Carboxy-4-methyl-5-oxoheptanoyl-CoA + Acetyl-CoA (R13483, EC 2.3.1.16). Catalysed by acetyl-CoA acyltransferase: DVR09_01695, DVR09_06025.

Other genes on the map
  DVR09_04355: CoA transferase [K01796; EC 5.1.99.4]
  DVR09_13370: CoA transferase [K01796; EC 5.1.99.4]
  DVR09_01130: L-rhamnose mutarotase [K29028; EC 5.1.3.29]

Modules complete in this genome
  Pentose phosphate pathway, non-oxidative phase, fructose-6P => ribose-5P (M00007)
  Entner-Doudoroff pathway, glucose-6P => glyceraldehyde-3P + pyruvate (M00008)
  CAM (Crassulacean acid metabolism), dark (M00168)
